Homologous recombination - Pseudomonas sp. Stari2
KEGG pathway psdt03440
Organism: Pseudomonas sp. Stari2 (Prokaryotes > Bacteria > other Gammaproteobacteria > Pseudomonas)
The steps and any description are KEGG's general ones. This genome's genes are matched to them by orthology.
Only part of this genome's gene assignments is listed here.
Class: Genetic Information Processing > Replication and repair

Homologous recombination (HR) is essential for the accurate repair of DNA double-strand breaks (DSBs), potentially lethal lesions. HR takes place in the late S-G2 phase of the cell cycle and involves the generation of a single-stranded region of DNA, followed by strand invasion, formation of a Holliday junction, DNA synthesis using the intact strand as a template, branch migration and resolution. It is investigated that RecA/Rad51 family proteins play a central role. The breast cancer susceptibility protein Brca2 and the RecQ helicase BLM (Bloom syndrome mutated) are tumor suppressors that maintain genome integrity, at least in part, through HR.

## Genes
  pnp (NH234_04855): polyribonucleotide nucleotidyltransferase [K00962; EC 2.7.7.8]
  ruvC (NH234_23285): crossover junction endodeoxyribonuclease RuvC [K01159; EC 3.1.21.10]
  NH234_11165: AAA family ATPase [K02314; EC 5.6.2.3]
  dnaG (NH234_27165): DNA primase [K02316; EC 2.7.7.101]
  polA (NH234_01240): DNA polymerase I [K02335; EC 2.7.7.7]
  dnaE (NH234_06595): DNA polymerase III subunit alpha [K02337; EC 2.7.7.7]
  dnaN (NH234_00975): DNA polymerase III subunit beta [K02338; EC 2.7.7.7]
  holA (NH234_26155): DNA polymerase III subunit delta [K02340; EC 2.7.7.7]
  NH234_27355: 3'-5' exonuclease [K02342; EC 2.7.7.7]
  dnaX (NH234_10385): DNA polymerase III subunit gamma/tau [K02343; EC 2.7.7.7]
  NH234_17410: AAA family ATPase [K03546]
  ruvA (NH234_23280): Holliday junction branch migration protein RuvA [K03550]
  ruvB (NH234_23275): holliday junction DNA helicase RuvB [K03551; EC 5.6.2.4]
  recA (NH234_06930): recombination protein RecA [K03553]
  recX (NH234_06935): regulatory protein [K03565]
  recD (NH234_04385): exodeoxyribonuclease V alpha subunit [K03581; EC 3.1.11.5]
  recB (NH234_04380): exodeoxyribonuclease V beta subunit [K03582; EC 3.1.11.5]
  recC (NH234_04375): exodeoxyribonuclease V gamma subunit [K03583; EC 3.1.11.5]
  recO (NH234_06010): DNA repair protein RecO (recombination protein O) [K03584]
  recF (NH234_00980): DNA replication and repair protein RecF [K03629]
  recN (NH234_04735): DNA repair protein RecN (Recombination protein N) [K03631]
  recQ (NH234_08655): DNA helicase RecQ [K03654; EC 5.6.2.4]
  recG (NH234_00230): ATP-dependent DNA helicase RecG [K03655; EC 5.6.2.4]
  uvrD (NH234_00645): ATP-dependent DNA helicase UvrD/PcrA/SRS2 [K03657; EC 5.6.2.4]
  recJ (NH234_06190): single-stranded-DNA-specific exonuclease [K07462; EC 3.1.-.-]
